One subsystem of AGORA 1.03 Actinomyces georgiae DSM 6843, a genome-scale metabolic model of Actinomyces georgiae DSM 6843: 7 reactions and 12 genes.

- L-arabinitol + NADP+ <-> L-arabinose + H+ + NADPH in the cytosol. L-arabinitol:NADP oxidoreductase, encoded by g.207006.CDS.1473 or g.207006.CDS.273 or g.207006.CDS.675.
- L-arabinose <-> L-Ribulose in the cytosol. L-arabinose isomerase (EC 5.3.1.4, 5.3.1.5), encoded by g.207006.CDS.33.
- L-Ribulose 5-phosphate <-> L-Xylulose 5-phosphate in the cytosol. L-ribulose-5-phosphate 3-epimerase, encoded by g.207006.CDS.1254.
- L-Ribulose 5-phosphate <-> D-xylulose 5-phosphate(2-) in the cytosol. L-ribulose-phosphate 4-epimerase (EC 5.1.3.4), encoded by g.207006.CDS.205.
- ATP + L-xylulose <-> ADP + H+ + L-Xylulose 1-phosphate in the cytosol. Rhamnulokinase, encoded by g.207006.CDS.1471 or g.207006.CDS.1921.
- H2O + 2 NAD+ + UDPglucose <-> 3 H+ + 2 NADH + UDP-D-glucuronate in the cytosol. UDPglucoseNAD+ oxidoreductase, encoded by g.207006.CDS.303.
- aldehydo-D-xylose <-> D-xylulose in the cytosol. xylose isomerase (EC 5.3.1.5), encoded by (g.207006.CDS.1624 or g.207006.CDS.1056) or g.207006.CDS.2097.

Genes: g.207006.CDS.1473, g.207006.CDS.273, g.207006.CDS.675, g.207006.CDS.33, g.207006.CDS.1254, g.207006.CDS.205, g.207006.CDS.1471, g.207006.CDS.1921, g.207006.CDS.303, g.207006.CDS.1624, g.207006.CDS.1056, g.207006.CDS.2097

Subsystem: Pentose and glucuronate interconversions